A KEGG organism pathway
Organism: Borrelia afzelii (Maryland) (Prokaryotes > Bacteria > Spirochaetota > Borreliella)
Derived from the reference map by orthology, which does not show that the pathway is active here.

Reaction sequence 1 (genes listed for only part of it):
(1) Acetyl-CoA <=> Acetoacetyl-CoA. 2 Acetyl-CoA <=> CoA + Acetoacetyl-CoA (R00238, EC 2.3.1.9). Catalysed by acetyl-CoA C-acetyltransferase: BafPKo_0107.
(2) Acetoacetyl-CoA + Acetyl-CoA => (S)-3-Hydroxy-3-methylglutaryl-CoA. (S)-3-Hydroxy-3-methylglutaryl-CoA + CoA <=> Acetyl-CoA + H2O + Acetoacetyl-CoA (R01978, EC 2.3.3.10). Catalysed by hydroxymethylglutaryl-CoA synthase: BafPKo_0708.
(3) (S)-3-Hydroxy-3-methylglutaryl-CoA => (R)-Mevalonate. Reaction R02082. No gene is listed for this step.
(4) (R)-Mevalonate => (R)-5-Phosphomevalonate. ATP + (R)-Mevalonate <=> ADP + (R)-5-Phosphomevalonate (R02245, EC 2.7.1.36). Catalysed by mevalonate kinase: mvk (BafPKo_0713).
(5) (R)-5-Phosphomevalonate => (R)-5-Diphosphomevalonate. ATP + (R)-5-Phosphomevalonate <=> ADP + (R)-5-Diphosphomevalonate (R03245, EC 2.7.4.2). Catalysed by phosphomevalonate kinase: BafPKo_0712.
(6) (R)-5-Diphosphomevalonate => Isopentenyl diphosphate. ATP + (R)-5-Diphosphomevalonate <=> ADP + Orthophosphate + Isopentenyl diphosphate + CO2 (R01121, EC 4.1.1.33). Catalysed by diphosphomevalonate decarboxylase: mvaD (BafPKo_0711).
(7) Isopentenyl diphosphate <=> Dimethylallyl diphosphate (R01123, EC 5.3.3.2). Catalysed by isopentenyl-diphosphate Delta-isomerase: fni (BafPKo_0709).

Further reactions:
* (S)-3-Hydroxy-3-methylglutaryl-CoA <=> (R)-Mevalonate. (R)-Mevalonate + CoA + 2 NAD+ <=> (S)-3-Hydroxy-3-methylglutaryl-CoA + 2 NADH + 2 H+ (R02081, EC 1.1.1.88). Catalysed by hydroxymethylglutaryl-CoA reductase: BafPKo_0710.
* trans,trans-Farnesyl diphosphate => di-trans,poly-cis-Undecaprenyl diphosphate. trans,trans-Farnesyl diphosphate + 8 Isopentenyl diphosphate <=> di-trans,poly-cis-Undecaprenyl diphosphate + 8 Diphosphate (R06447, EC 2.5.1.31). Catalysed by undecaprenyl diphosphate synthase: uppS (BafPKo_0118).
* trans,trans-Farnesyl diphosphate => all-trans-Octaprenyl diphosphate. trans,trans-Farnesyl diphosphate + 5 Isopentenyl diphosphate <=> all-trans-Octaprenyl diphosphate + 5 Diphosphate (R09248, EC 2.5.1.90). Catalysed by octaprenyl-diphosphate synthase: BafPKo_0315.

This pathway is Terpenoid backbone biosynthesis - Borrelia afzelii (Maryland).
KEGG pathway bafz00900
Class: Metabolism > Metabolism of terpenoids and polyketides
